One subsystem of AGORA2 Enterococcus faecalis ERV103, a genome-scale metabolic model of Enterococcus faecalis ERV103, version 2.01: 14 reactions and 17 genes.

reaction | equation | compartment | EC | gene rule | PMID
NAD Kinase | ATP + Nicotinamide adenine dinucleotide -> ADP + proton + Nicotinamide adenine dinucleotide phosphate | cytosol | 2.7.1.23 | HMPREF1328_RS11785 | -
NAD kinase (dTTP) | dTTP + Nicotinamide adenine dinucleotide -> dTDP + proton + Nicotinamide adenine dinucleotide phosphate | cytosol | 2.7.1.23 | HMPREF1328_RS11785 | -
nicotinamide-nucleotide adenylyltransferase | ATP + proton + NMN -> Nicotinamide adenine dinucleotide + Diphosphate | cytosol | 2.7.7.1, 2.7.7.18 | HMPREF1328_RS13315 | -
NMN phosphatase | ADP + proton + NMN -> ATP + N-Ribosylnicotinamide | cytosol | 3.1.3.2 | HMPREF1328_RS16085 | -
Purine-Nucleoside Phosphorylase | hydrogenphosphate + N-Ribosylnicotinamide <-> proton + Nicotinamide + alpha-D-Ribose 1-phosphate | cytosol | 2.4.2.-, 2.4.2.1 | (HMPREF1328_RS17250 or HMPREF1328_RS17245) or HMPREF1328_RS17245 or (WP_002359338.1 or WP_002356180.1) | -
nicotinamidase | Water + Nicotinamide -> Nicotinate + Ammonium | cytosol | 3.5.1.19 | HMPREF1328_RS10575 | -
NAPRTase | proton + Nicotinate + 5-Phospho-alpha-D-ribose 1-diphosphate -> Nicotinate D-ribonucleotide + Diphosphate | cytosol | 2.4.2.11 | WP_002356538.1 or HMPREF1328_RS11315 | -
Nicotinate-Nucleotide Adenylyltransferase | ATP + proton + Nicotinate D-ribonucleotide -> Deamino-NAD+ + Diphosphate | cytosol | 2.7.7.1, 2.7.7.18 | 1134785.3.1908_4.peg | -
NAD synthase (nh3) | ATP + Deamino-NAD+ + Ammonium -> AMP + proton + Nicotinamide adenine dinucleotide + Diphosphate | cytosol | 6.3.1.5, 6.3.5.1 | 1134785.3.1505.peg | -
NAD Synthase (Glutamine-Hydrolysing) | ATP + Deamino-NAD+ + L-glutamine + Water -> AMP + L-glutamate + proton + Nicotinamide adenine dinucleotide + Diphosphate | cytosol | 6.3.5.1 | WP_002357271.1 | -
Nicotinate-nucleotide dimethylbenzimidazole phosphoribosyltransferase | 5,6-Dimethylbenzimidazole + Nicotinate D-ribonucleotide -> N1-(5-Phospho-alpha-D-ribosyl)-5,6-dimethylbenzimidazole + proton + Nicotinate | cytosol | 2.4.2.21 | - | -
nucleotide phosphatase | proton + Nicotinate + alpha-D-Ribose 1-phosphate <-> Nicotinate D-ribonucleoside + hydrogenphosphate | cytosol | 2.4.2.1 | (HMPREF1328_RS17250 or HMPREF1328_RS17245) or (WP_002359338.1 or WP_002356180.1) | -
Nicotinate D-Ribonucleotide Phosphohydrolase | Water + Nicotinate D-ribonucleotide -> Nicotinate D-ribonucleoside + hydrogenphosphate | cytosol | 3.1.3.-, 3.1.3.5 | HMPREF1328_RS16615 or WP_002415851.1 | -
NADH peroxidase | Hydrogen peroxide + proton + Nicotinamide adenine dinucleotide - reduced -> 2 Water + Nicotinamide adenine dinucleotide | cytosol | - | (WP_002416912.1 or HMPREF1328_RS14985) or (WP_002416912.1 or HMPREF1328_RS14985) | -

Genes: HMPREF1328_RS11785, 1134785.3.1505.peg, WP_002357271.1, WP_002356538.1, HMPREF1328_RS11315, HMPREF1328_RS13315, HMPREF1328_RS16085, HMPREF1328_RS10575, 1134785.3.1908_4.peg, HMPREF1328_RS17250, HMPREF1328_RS17245, WP_002359338.1, WP_002356180.1, WP_002416912.1, HMPREF1328_RS14985, HMPREF1328_RS16615, WP_002415851.1

Subsystem: NAD metabolism